One subsystem of bin3.fa_assembly.RAST.mdl (vicru93/Community-scale-metabolic-modelling-in-AD), a genome-scale metabolic model of an organism or community that the file does not name: 8 reactions and 15 genes.
The model file names no subsystems; reactions are grouped by the subsystem or pathway that their identifiers have in BiGG, VMH, KEGG or MetaCyc, so a group may be only a fragment of its pathway.

1. 2,5-Diaminopyrimidine nucleoside triphosphate mutase, EC 3.5.4.16
   2,5-Diaminopyrimidine nucleoside triphosphate ⇌ 2,5-Diamino-6-(5'-triphosphoryl-3',4'-trihydroxy-2'-oxopentyl)- amino-4-oxopyrimidine  (cytosol)
   Genes: bin3.fa_assembly.RAST.CDS.1698 and bin3.fa_assembly.RAST.CDS.1698_mRNA

2. 2-Amino-4-hydroxy-6-(erythro-1,2,3-trihydroxypropyl) dihydropteridine triphosphate hydrolase, EC 3.5.4.16
   2,5-Diamino-6-(5'-triphosphoryl-3',4'-trihydroxy-2'-oxopentyl)- amino-4-oxopyrimidine → H2O + 7,8-Dihydroneopterin 3'-triphosphate  (cytosol)
   Genes: bin3.fa_assembly.RAST.CDS.1977

3. 7,8-dihydroneopterin 3'-triphosphate acetaldehyde-lyase (6-carboxy-5,6,7,8-tetrahydropterin and triphosphate-forming), EC 4.1.2.50
   H2O + 7,8-Dihydroneopterin 3'-triphosphate ⇌ H+ + Acetaldehyde + Triphosphate + 2-amino-4-oxo-3,4,5,6,7,8-hexahydropteridine-6-carboxylate  (cytosol)
   Genes: bin3.fa_assembly.RAST.CDS.254_mRNA and bin3.fa_assembly.RAST.CDS.1438_mRNA and bin3.fa_assembly.RAST.CDS.254 and bin3.fa_assembly.RAST.CDS.1438

4. 6-carboxy-5,6,7,8-tetrahydropterin ammonia-lyase, EC 4.3.99.3
   H+ + 2-amino-4-oxo-3,4,5,6,7,8-hexahydropteridine-6-carboxylate → NH3 + 2-amino-4-oxo-4,7-dihydro-3H-pyrrolo[2,3-d]pyrimidine-5-carboxylate  (cytosol)
   Genes: bin3.fa_assembly.RAST.CDS.1437_mRNA and bin3.fa_assembly.RAST.CDS.1437

5. 7-carboxy-7-carbaguanine:ammonia ligase (ADP-forming), EC 6.3.4.20
   ATP + NH3 + 2-amino-4-oxo-4,7-dihydro-3H-pyrrolo[2,3-d]pyrimidine-5-carboxylate → H2O + ADP + Phosphate + H+ + 7-Cyano-7-deazaguanine  (cytosol)
   Genes: bin3.fa_assembly.RAST.CDS.1435 and bin3.fa_assembly.RAST.CDS.1435_mRNA

6. 4-amino-4-deoxychorismate pyruvate-lyase, EC 4.1.3.38
   ADC → Pyruvate + H+ + ABEE  (cytosol)
   Genes: bin3.fa_assembly.RAST.CDS.1066 and bin3.fa_assembly.RAST.CDS.1066_mRNA

7. 2-amino-4-hydroxy-6-hydroxymethyl-7,8-dihydropteridine-diphosphate:4-aminobenzoate 2-amino-4-hydroxydihydropteridine-6-methenyltransferase, EC 2.5.1.15
   ABEE + 2-Amino-4-hydroxy-6-hydroxymethyl-7-8-dihydropteridinediphosphate → PPi + H+ + Dihydropteroate  (cytosol)
   Genes: bin3.fa_assembly.RAST.CDS.1065 and bin3.fa_assembly.RAST.CDS.1065_mRNA

8. 2-amino-4-hydroxy-6-hydroxymethyl-7,8-dihydropteridine:4-aminobenzoate 2-amino-4-hydroxydihydropteridine-6-methenyltransferase, EC 2.5.1.15
   ABEE + 6-hydroxymethyl dihydropterin ⇌ H2O + Dihydropteroate  (cytosol)
   Genes: bin3.fa_assembly.RAST.CDS.1065 and bin3.fa_assembly.RAST.CDS.1065_mRNA

Genes: bin3.fa_assembly.RAST.CDS.1065, bin3.fa_assembly.RAST.CDS.1065_mRNA, bin3.fa_assembly.RAST.CDS.1977, bin3.fa_assembly.RAST.CDS.1698, bin3.fa_assembly.RAST.CDS.1698_mRNA, bin3.fa_assembly.RAST.CDS.1066, bin3.fa_assembly.RAST.CDS.1066_mRNA, bin3.fa_assembly.RAST.CDS.1435, bin3.fa_assembly.RAST.CDS.1435_mRNA, bin3.fa_assembly.RAST.CDS.1437_mRNA, bin3.fa_assembly.RAST.CDS.1437, bin3.fa_assembly.RAST.CDS.254_mRNA, bin3.fa_assembly.RAST.CDS.1438_mRNA, bin3.fa_assembly.RAST.CDS.254, bin3.fa_assembly.RAST.CDS.1438

Subsystem: Folate biosynthesis